Path2Models BMID000000142526: Fatty acid elongation
Organism: Streptococcus agalactiae serotype Ia (strain GD201008-001)
1 reaction and 1 gene.
The model assigns no subsystems; reactions are grouped by the KEGG pathway of their KEGG reaction, so a group may be only a fragment of its pathway. Arrows are two-way because the pipeline did not curate directions.

1. butanoyl-CoA:acetyl-CoA C-butanoyltransferase (MNXR343_i), EC 2.3.1.155, 2.3.1.16, 2.3.1.9
   CoA + 3-oxohexanoyl-CoA <=> acetyl-CoA(4-) + butanoyl-CoA  (intracellular)
   Genes: A964_0496